AGORA2 Lactobacillus fermentum CECT 5716: Methionine and cysteine metabolism
Organism: Lactobacillus fermentum CECT 5716
25 reactions and 37 genes.
Reactions are grouped by the subsystem they have in other AGORA2 strains.

1. homoserine O-trans-acetylase (HSERTA), EC 2.3.1.31
   Acetyl-CoA + L-homoserine ⇌ O-Acetyl-L-homoserine + CoA  (cytoplasm)
   Genes: LC40_RS04250

2. O-Acetyl-L-homoserine acetate-lyase (AHSERL3), EC 2.5.1.49
   O-Acetyl-L-homoserine + Reduced thioredoxin + thiosulfate(2-) ⇌ Acetate + H+ + L-homocysteine + Sulfite + Oxidized thioredoxin  (cytoplasm)
   Genes: LC40_RS04795

3. cysteine synthase (Thiosulfate) (CYSS3r), EC 2.5.1.47
   O-Acetyl-L-serine + Reduced thioredoxin + thiosulfate(2-) ⇌ Acetate + L-cysteine + H+ + Sulfite + Oxidized thioredoxin  (cytoplasm)
   Genes: WP_012391259.1 or LC40_RS02005

4. Cysteine Desulfhydrase (CYSDS), EC 4.4.1.1
   L-cysteine + H2O → Hydrogen sulfide + Ammonium + Pyruvate  (cytoplasm)
   Genes: LC40_RS05640 or WP_014562411.1

5. cysteine synthase (CYSS), EC 2.5.1.47
   O-Acetyl-L-serine + Hydrogen sulfide → Acetate + L-cysteine + H+  (cytoplasm)
   Genes: 712938.3.1170_8.peg

6. O-Acetyl-L-homoserine succinate-lyase (adding cysteine) (METB1), EC 2.5.1.48
   O-Acetyl-L-homoserine + L-cysteine → Acetate + L-cystathionine + H+  (cytoplasm)
   Genes: 712938.3.952.peg

7. Cystathionine G-Lyase (CYSTGL), EC 4.4.1.1
   L-cystathionine + H2O → 2-Oxobutanoate + L-cysteine + Ammonium  (cytoplasm)
   Genes: LC40_RS05640

8. O-succinylhomoserine lyase (elimination), reversible (SHSL4r), EC 4.2.99.9
   H2O + O-Succinyl-L-homoserine ⇌ 2-Oxobutanoate + H+ + Ammonium + Succinate  (cytoplasm)
   Genes: WP_014562345.1 or LC40_RS04795

9. O-succinylhomoserine lyase reversible (SHSL1r), EC 4.2.99.9
   L-cysteine + O-Succinyl-L-homoserine ⇌ L-cystathionine + H+ + Succinate  (cytoplasm)
   Genes: LC40_RS04795 or WP_014562345.1

10. L-methionine-S-oxide reductase, reversible (METSOXR1r), EC 1.8.4.13, 1.8.4.14
   L-Methionine Sulfoxide + Reduced thioredoxin ⇌ H2O + L-methionine + Oxidized thioredoxin  (cytoplasm)
   Genes: LC40_RS04665

11. Methionine Adenosyltransferase (METAT), EC 2.5.1.6
   ATP + H2O + L-methionine → S-Adenosyl-L-methionine + phosphate + Diphosphate  (cytoplasm)
   Genes: LC40_RS07670

12. Methyltransferase (5MTHCYST), EC 2.1.1.-
   5 Methyltetrahydropteroyltri L glutamate + S-Adenosyl-L-homocysteine + H+ ⇌ S-Adenosyl-L-methionine + Tetrahydropteroyltri L glutamate  (cytoplasm)
   Genes: WP_014562644.1

13. S-adenosyl-L-methionine:S-adenosyl-L-methionine 3-amino-3-carboxypropyltransferase (AMTH3A3CPT)
   3 S-Adenosyl-L-methionine ⇌ 3 5-Methylthioadenosine + 4 H+ + Nicotianamine  (cytoplasm)
   Genes: WP_012391259.1 or LC40_RS02005

14. homocysteine S-methyltransferase (HCYSMT), EC 2.1.1.10
   S-Adenosyl-L-methionine + L-homocysteine → S-Adenosyl-L-homocysteine + H+ + L-methionine  (cytoplasm)
   Genes: 712938.3.970.peg

15. Adenosylhomocysteinase (AHC), EC 3.3.1.1
   S-Adenosyl-L-homocysteine + H2O ⇌ Adenosine + L-homocysteine  (cytoplasm)
   Genes: WP_012391522.1

16. Cystathionine Beta-Synthase (CYSTS), EC 4.2.1.22
   L-homocysteine + L-serine → L-cystathionine + H2O  (cytoplasm)
   Genes: 712938.3.1170_8.peg

17. Homocysteine Methyltransferase (HCYSMT2), EC 2.1.1.10
   L-homocysteine + S-Methyl-L-methionine → H+ + 2 L-methionine  (cytoplasm)
   Genes: LC40_RS04865 or mmuM

18. 5-MethyltetrahydrofolateL-homocysteine S-methyltransferase (METSr), EC 2.1.1.13
   5-Methyltetrahydrofolate + L-homocysteine ⇌ H+ + L-methionine + 5,6,7,8-Tetrahydrofolate  (cytoplasm)

19. 5 methyltetrahydropteroyltriglutamate homocysteine S methyltransferase (MTHPTGHM), EC 2.1.1.14
   5 Methyltetrahydropteroyltri L glutamate + L-homocysteine → L-methionine + Tetrahydropteroyltri L glutamate  (cytoplasm)
   Genes: 712938.3.2005_20.peg

20. S-adenosylhomocysteine nucleosidase reversible (AHCYSNS_r), EC 3.2.2.9
   S-Adenosyl-L-homocysteine + H2O ⇌ Adenine + S-Ribosyl-L-homocysteine  (cytoplasm)
   Genes: LC40_RS03450 and LC40_RS03450

21. S-ribosylhomocysteine cleavage enzyme (RHCCE), EC 4.4.1.21
   S-Ribosyl-L-homocysteine → 4,5-dihydroxy-2,3-pentanedione + L-homocysteine  (cytoplasm)
   Genes: FA028_RS02905 or LC40_RS09150

22. homoserine O-succinyltransferase (HSST), EC 2.3.1.46
   L-homoserine + Succinyl-CoA → CoA + O-Succinyl-L-homoserine  (cytoplasm)
   Genes: 712938.3.313.peg or 712938.3.968.peg

23. 3-Mercaptolactate:NAD+ Oxidoreductase (MCLOR), EC 1.1.1.27
   3-Mercaptolactate + NAD+ ⇌ H+ + 3-mercaptopyruvate + NADH  (cytoplasm)
   Genes: FA028_RS08110 or WP_014562182.1 or WP_004563357.1 or LC40_RS02015 or LC40_RS08175 or LC40_RS04745 or LC40_RS01425 or LC40_RS03470 or WP_012391154.1

24. Serine acetyltransferase (EC 2.3.1.30) (SERATi)
   Acetyl-CoA + L-serine → O-Acetyl-L-serine + CoA  (cytoplasm)
   Genes: 712938.3.1009_3.peg or 712938.3.1101_4.peg or 712938.3.1102_2.peg or 712938.3.1916_4.peg or 712938.3.212_4.peg

25. 2-keto-4-methylthiobutyrate transamination (UNK3), EC 2.6.1.5, 2.6.1.57
   2-keto-4-methylthiobutyrate + L-glutamate → 2-Oxoglutarate + L-methionine  (cytoplasm)
   Genes: LC40_RS01980